phosphopantothenate biosynthesis I in an organism or community that the file does not name
Subsystem of BU (cumbof/muODE), a genome-scale metabolic model of an organism or community that the file does not name. It holds 6 reactions and 3 genes.

- 3-Methyl-2-oxobutanoate + Formaldehyde => 2-Dehydropantoate in the cytosol. 2-dehydropantoate formaldehyde-lyase (3-methyl-2-oxobutanoate-forming) (EC 2.1.2.11), encoded by CP102263_1_3055.
- H2O + 5-10-Methylenetetrahydrofolate + 3-Methyl-2-oxobutanoate <=> Tetrahydrofolate + 2-Dehydropantoate in the cytosol. 5,10-Methylenetetrahydrofolate:3-methyl-2-oxobutanoate hydroxymethyltransferase (EC 2.1.2.11), encoded by CP102263_1_3055.
- ATP + beta-Alanine + Pantoate => 2 H+ + AMP + PPi + PAN in the cytosol. (R)-Pantoate:beta-alanine ligase (AMP-forming) (EC 6.3.2.1), encoded by CP102263_1_1749.
- ATP + PAN => H+ + ADP + 4-phosphopantothenate in the cytosol. ATP:pantothenate 4'-phosphotransferase (EC 2.7.1.33), encoded by CP102263_1_3598.
- ATP + Pantetheine => H+ + ADP + Phosphopantetheine in the cytosol. ATP:pantothenate 4'-phosphotransferase (EC 2.7.1.33), encoded by CP102263_1_3598.
- ATP + N-Pantothenoylcysteine => H+ + ADP + (R)-4'-Phosphopantothenoyl-L-cysteine in the cytosol. ATP:pantothenate 4'-phosphotransferase (EC 2.7.1.33), encoded by CP102263_1_3598.

Genes: CP102263_1_3055, CP102263_1_1749, CP102263_1_3598